655813.19 (emmamglass/ProbioticsAndWomensHealth): Propanoate metabolism
Organism: Streptococcus oralis ATCC 35037
4 reactions and 6 genes.
The model file names no subsystems; reactions are grouped by the subsystem or pathway that their identifiers have in BiGG, VMH, KEGG or MetaCyc, so a group may be only a fragment of its pathway.
The model names genes by KEGG entries, such as stv:V470_03880. These are probably homologs, not this organism's own genes.

1. 2-Hydroxybutyrate:NAD+ oxidoreductase (rxn00741_c), EC 1.1.1.27
   2-Hydroxybutyrate + NAD ⇌ 2-Oxobutyrate + NADH + H+  (cytosol)
   Genes: stv:V470_03880

2. 2-Oxobutanoate formate lyase (rxn35425_c), EC 2.3.1.-, 2.3.1.54
   CoA + 2-Oxobutyrate ⇌ Formate + Propionyl-CoA  (cytosol)
   Genes: sor:SOR_1669

3. PTAALT-RXN (rxn28107_c), EC 2.3.1.-, 2.3.1.222, 2.3.1.8
   Propionyl-CoA + Phosphate ⇌ Propionyl phosphate + CoA  (cytosol)
   Genes: fop:FNB79_15840 or stv:V470_04355

4. ATP:propanoate phosphotransferase (rxn28091_c), EC 2.7.2.1, 2.7.2.15
   Propionate + ATP ⇌ ADP + Propionyl phosphate  (cytosol)
   Genes: achr:C2U31_11105 or stv:V470_00875